One subsystem of E3M09 (sirno/niche_expansion_data), a genome-scale metabolic model of an organism or community that the file does not name: 3 reactions and 2 genes.
The model file names no subsystems; reactions are grouped by the subsystem or pathway that their identifiers have in BiGG, VMH, KEGG or MetaCyc, so a group may be only a fragment of its pathway.

reaction | equation | compartment | EC | gene rule | PMID
Dihydroneopterin aldolase | Dihydroneopterin => Glycolaldehyde + 2 Amino 4 hydroxy 6 hydroxymethyl 7 8 dihydropteridine | cytosol | - | - | -
Dihydropteroate synthase | 4-Aminobenzoate + 2 Amino 4 hydroxy 6 hydroxymethyl 7 8 dihydropteridine => Dihydropteroate + H2O | cytosol | - | SEED_fig_6666666_304732_peg_105 | -
PABB | Chorismate + Ammonium => 4-amino-4-deoxychorismate + H2O | cytosol | 2.6.1.85 | SEED_fig_6666666_304732_peg_1233 | -

Subsystem: Folate biosynthesis